Pathway: Fatty acid metabolism - Haemophilus seminalis
KEGG pathway hsem01212
Organism: Haemophilus seminalis (Prokaryotes > Bacteria > other Gammaproteobacteria > Haemophilus)
Genes are placed on KEGG's reference pathway by orthology. The organism may not use every step.
Class: Pathway map

Fatty acid biosynthesis, elongation (module M00083, complete in this genome)
1) Acetyl-[acyl-carrier protein] + Malonyl-[acyl-carrier protein] => Acetoacetyl-[acp]. Acetyl-[acyl-carrier protein] + Malonyl-[acyl-carrier protein] <=> Acetoacetyl-[acp] + CO2 + Acyl-carrier protein (R04355, EC 2.3.1.41). Catalysed by 3-oxoacyl-[acyl-carrier-protein] synthase I: fabB (L3077_05750).
2) Acetoacetyl-[acp] => (3R)-3-Hydroxybutanoyl-[acyl-carrier protein]. (3R)-3-Hydroxybutanoyl-[acyl-carrier protein] + NADP+ <=> Acetoacetyl-[acp] + NADPH + H+ (R04533, EC 1.1.1.100). Catalysed by 3-oxoacyl-[acyl-carrier protein] reductase: fabG (L3077_08945).
3) (3R)-3-Hydroxybutanoyl-[acyl-carrier protein] => But-2-enoyl-[acyl-carrier protein]. (3R)-3-Hydroxybutanoyl-[acyl-carrier protein] <=> But-2-enoyl-[acyl-carrier protein] + H2O (R04428, EC 4.2.1.59). Catalysed by 3-hydroxyacyl-[acyl-carrier protein] dehydratase / trans-2-decenoyl-[acyl-carrier protein] isomerase: fabA (L3077_06865); 3-hydroxyacyl-[acyl-carrier-protein] dehydratase: fabZ (L3077_03640).
4) But-2-enoyl-[acyl-carrier protein] => Butyryl-[acp]. Butyryl-[acp] + NAD+ <=> But-2-enoyl-[acyl-carrier protein] + NADH + H+ (R04429, EC 1.3.1.9). Catalysed by enoyl-[acyl-carrier protein] reductase I: L3077_05410. Alternatively: Butyryl-[acp] + NADP+ <=> But-2-enoyl-[acyl-carrier protein] + NADPH + H+ (R04430, EC 1.3.1.10). Catalysed by enoyl-[acyl-carrier protein] reductase I: L3077_05410.
5) Butyryl-[acp] + Malonyl-[acyl-carrier protein] => 3-Oxohexanoyl-[acp]. Butyryl-[acp] + Malonyl-[acyl-carrier protein] <=> 3-Oxohexanoyl-[acp] + CO2 + Acyl-carrier protein (R04952, EC 2.3.1.41). Catalysed by 3-oxoacyl-[acyl-carrier-protein] synthase I: fabB.
6) 3-Oxohexanoyl-[acp] => (3R)-3-Hydroxyhexanoyl-[acyl-carrier protein]. (3R)-3-Hydroxyhexanoyl-[acyl-carrier protein] + NADP+ <=> 3-Oxohexanoyl-[acp] + NADPH + H+ (R04953, EC 1.1.1.100). Catalysed by 3-oxoacyl-[acyl-carrier protein] reductase: fabG.
7) (3R)-3-Hydroxyhexanoyl-[acyl-carrier protein] => trans-Hex-2-enoyl-[acp]. (3R)-3-Hydroxyhexanoyl-[acyl-carrier protein] <=> trans-Hex-2-enoyl-[acp] + H2O (R04954, EC 4.2.1.59). Catalysed by 3-hydroxyacyl-[acyl-carrier protein] dehydratase / trans-2-decenoyl-[acyl-carrier protein] isomerase: fabA; 3-hydroxyacyl-[acyl-carrier-protein] dehydratase: fabZ.
8) trans-Hex-2-enoyl-[acp] => Hexanoyl-[acp]. Hexanoyl-[acp] + NAD+ <=> trans-Hex-2-enoyl-[acp] + NADH + H+ (R04955, EC 1.3.1.9). Catalysed by enoyl-[acyl-carrier protein] reductase I: L3077_05410. Alternatively: Hexanoyl-[acp] + NADP+ <=> trans-Hex-2-enoyl-[acp] + NADPH + H+ (R04956, EC 1.3.1.10). Catalysed by enoyl-[acyl-carrier protein] reductase I: L3077_05410.
9) Hexanoyl-[acp] + Malonyl-[acyl-carrier protein] => 3-Oxooctanoyl-[acp]. Hexanoyl-[acp] + Malonyl-[acyl-carrier protein] <=> 3-Oxooctanoyl-[acp] + CO2 + Acyl-carrier protein (R04957, EC 2.3.1.41). Catalysed by 3-oxoacyl-[acyl-carrier-protein] synthase I: fabB.
10) 3-Oxooctanoyl-[acp] => (3R)-3-Hydroxyoctanoyl-[acyl-carrier protein]. (3R)-3-Hydroxyoctanoyl-[acyl-carrier protein] + NADP+ <=> 3-Oxooctanoyl-[acp] + NADPH + H+ (R04536, EC 1.1.1.100). Catalysed by 3-oxoacyl-[acyl-carrier protein] reductase: fabG.
11) (3R)-3-Hydroxyoctanoyl-[acyl-carrier protein] => trans-Oct-2-enoyl-[acp]. (3R)-3-Hydroxyoctanoyl-[acyl-carrier protein] <=> trans-Oct-2-enoyl-[acp] + H2O (R04537, EC 4.2.1.59). Catalysed by 3-hydroxyacyl-[acyl-carrier protein] dehydratase / trans-2-decenoyl-[acyl-carrier protein] isomerase: fabA; 3-hydroxyacyl-[acyl-carrier-protein] dehydratase: fabZ.
12) trans-Oct-2-enoyl-[acp] => Octanoyl-[acp]. Octanoyl-[acp] + NAD+ <=> trans-Oct-2-enoyl-[acp] + NADH + H+ (R04958, EC 1.3.1.9). Catalysed by enoyl-[acyl-carrier protein] reductase I: L3077_05410. Alternatively: Octanoyl-[acp] + NADP+ <=> trans-Oct-2-enoyl-[acp] + NADPH + H+ (R04959, EC 1.3.1.10). Catalysed by enoyl-[acyl-carrier protein] reductase I: L3077_05410.
13) Octanoyl-[acp] + Malonyl-[acyl-carrier protein] => 3-Oxodecanoyl-[acp]. Octanoyl-[acp] + Malonyl-[acyl-carrier protein] <=> 3-Oxodecanoyl-[acp] + CO2 + Acyl-carrier protein (R04960, EC 2.3.1.41). Catalysed by 3-oxoacyl-[acyl-carrier-protein] synthase I: fabB.
14) 3-Oxodecanoyl-[acp] => (3R)-3-Hydroxydecanoyl-[acyl-carrier protein]. (3R)-3-Hydroxydecanoyl-[acyl-carrier protein] + NADP+ <=> 3-Oxodecanoyl-[acp] + NADPH (R04534, EC 1.1.1.100). Catalysed by 3-oxoacyl-[acyl-carrier protein] reductase: fabG.
15) (3R)-3-Hydroxydecanoyl-[acyl-carrier protein] => trans-Dec-2-enoyl-[acp]. (3R)-3-Hydroxydecanoyl-[acyl-carrier protein] <=> trans-Dec-2-enoyl-[acp] + H2O (R04535, EC 4.2.1.59). Catalysed by 3-hydroxyacyl-[acyl-carrier protein] dehydratase / trans-2-decenoyl-[acyl-carrier protein] isomerase: fabA; 3-hydroxyacyl-[acyl-carrier-protein] dehydratase: fabZ.
16) trans-Dec-2-enoyl-[acp] => Decanoyl-[acp]. Decanoyl-[acp] + NAD+ <=> trans-Dec-2-enoyl-[acp] + NADH + H+ (R04961, EC 1.3.1.9). Catalysed by enoyl-[acyl-carrier protein] reductase I: L3077_05410. Alternatively: Decanoyl-[acp] + NADP+ <=> trans-Dec-2-enoyl-[acp] + NADPH + H+ (R04962, EC 1.3.1.10). Catalysed by enoyl-[acyl-carrier protein] reductase I: L3077_05410.
17) Decanoyl-[acp] + Malonyl-[acyl-carrier protein] => 3-Oxododecanoyl-[acp]. Decanoyl-[acp] + Malonyl-[acyl-carrier protein] <=> 3-Oxododecanoyl-[acp] + CO2 + Acyl-carrier protein (R04963, EC 2.3.1.41). Catalysed by 3-oxoacyl-[acyl-carrier-protein] synthase I: fabB.
18) 3-Oxododecanoyl-[acp] => (3R)-3-Hydroxydodecanoyl-[acyl-carrier protein]. (3R)-3-Hydroxydodecanoyl-[acyl-carrier protein] + NADP+ <=> 3-Oxododecanoyl-[acp] + NADPH + H+ (R04964, EC 1.1.1.100). Catalysed by 3-oxoacyl-[acyl-carrier protein] reductase: fabG.
19) (3R)-3-Hydroxydodecanoyl-[acyl-carrier protein] => trans-Dodec-2-enoyl-[acp]. (3R)-3-Hydroxydodecanoyl-[acyl-carrier protein] <=> trans-Dodec-2-enoyl-[acp] + H2O (R04965, EC 4.2.1.59). Catalysed by 3-hydroxyacyl-[acyl-carrier protein] dehydratase / trans-2-decenoyl-[acyl-carrier protein] isomerase: fabA; 3-hydroxyacyl-[acyl-carrier-protein] dehydratase: fabZ.
20) trans-Dodec-2-enoyl-[acp] => Dodecanoyl-[acyl-carrier protein]. Dodecanoyl-[acyl-carrier protein] + NAD+ <=> trans-Dodec-2-enoyl-[acp] + NADH + H+ (R04724, EC 1.3.1.9). Catalysed by enoyl-[acyl-carrier protein] reductase I: L3077_05410. Alternatively: Dodecanoyl-[acyl-carrier protein] + NADP+ <=> trans-Dodec-2-enoyl-[acp] + NADPH + H+ (R04725, EC 1.3.1.10). Catalysed by enoyl-[acyl-carrier protein] reductase I: L3077_05410.
21) Dodecanoyl-[acyl-carrier protein] + Malonyl-[acyl-carrier protein] => 3-Oxotetradecanoyl-[acp]. Dodecanoyl-[acyl-carrier protein] + Malonyl-[acyl-carrier protein] <=> 3-Oxotetradecanoyl-[acp] + CO2 + Acyl-carrier protein (R04726, EC 2.3.1.41). Catalysed by 3-oxoacyl-[acyl-carrier-protein] synthase I: fabB.
22) 3-Oxotetradecanoyl-[acp] => (3R)-3-Hydroxytetradecanoyl-[acyl-carrier protein]. (3R)-3-Hydroxytetradecanoyl-[acyl-carrier protein] + NADP+ <=> 3-Oxotetradecanoyl-[acp] + NADPH + H+ (R04566, EC 1.1.1.100). Catalysed by 3-oxoacyl-[acyl-carrier protein] reductase: fabG.
23) (3R)-3-Hydroxytetradecanoyl-[acyl-carrier protein] => trans-Tetradec-2-enoyl-[acp]. (3R)-3-Hydroxytetradecanoyl-[acyl-carrier protein] <=> trans-Tetradec-2-enoyl-[acp] + H2O (R04568, EC 4.2.1.59). Catalysed by 3-hydroxyacyl-[acyl-carrier protein] dehydratase / trans-2-decenoyl-[acyl-carrier protein] isomerase: fabA; 3-hydroxyacyl-[acyl-carrier-protein] dehydratase: fabZ.
24) trans-Tetradec-2-enoyl-[acp] => Tetradecanoyl-[acp]. Tetradecanoyl-[acp] + NAD+ <=> trans-Tetradec-2-enoyl-[acp] + NADH + H+ (R04966, EC 1.3.1.9). Catalysed by enoyl-[acyl-carrier protein] reductase I: L3077_05410. Alternatively: Tetradecanoyl-[acp] + NADP+ <=> trans-Tetradec-2-enoyl-[acp] + NADPH + H+ (R04967, EC 1.3.1.10). Catalysed by enoyl-[acyl-carrier protein] reductase I: L3077_05410.
25) Tetradecanoyl-[acp] + Malonyl-[acyl-carrier protein] => 3-Oxohexadecanoyl-[acp]. Tetradecanoyl-[acp] + Malonyl-[acyl-carrier protein] <=> 3-Oxohexadecanoyl-[acp] + CO2 + Acyl-carrier protein (R04968, EC 2.3.1.41). Catalysed by 3-oxoacyl-[acyl-carrier-protein] synthase I: fabB.
26) 3-Oxohexadecanoyl-[acp] => (3R)-3-Hydroxypalmitoyl-[acyl-carrier protein]. (3R)-3-Hydroxypalmitoyl-[acyl-carrier protein] + NADP+ <=> 3-Oxohexadecanoyl-[acp] + NADPH + H+ (R04543, EC 1.1.1.100). Catalysed by 3-oxoacyl-[acyl-carrier protein] reductase: fabG.
27) (3R)-3-Hydroxypalmitoyl-[acyl-carrier protein] => trans-Hexadec-2-enoyl-[acp]. (3R)-3-Hydroxypalmitoyl-[acyl-carrier protein] <=> trans-Hexadec-2-enoyl-[acp] + H2O (R04544, EC 4.2.1.59). Catalysed by 3-hydroxyacyl-[acyl-carrier protein] dehydratase / trans-2-decenoyl-[acyl-carrier protein] isomerase: fabA; 3-hydroxyacyl-[acyl-carrier-protein] dehydratase: fabZ.
28) trans-Hexadec-2-enoyl-[acp] => Hexadecanoyl-[acp]. Hexadecanoyl-[acp] + NAD+ <=> trans-Hexadec-2-enoyl-[acp] + NADH + H+ (R04969, EC 1.3.1.9). Catalysed by enoyl-[acyl-carrier protein] reductase I: L3077_05410. Alternatively: Hexadecanoyl-[acp] + NADP+ <=> trans-Hexadec-2-enoyl-[acp] + NADPH + H+ (R04970, EC 1.3.1.10). Catalysed by enoyl-[acyl-carrier protein] reductase I: L3077_05410.

Fatty acid biosynthesis, initiation (module M00082, complete in this genome)
1) Acetyl-CoA => Malonyl-CoA. ATP + Acetyl-CoA + HCO3- <=> ADP + Orthophosphate + Malonyl-CoA (R00742, EC 6.4.1.2). Catalysed by acetyl-CoA carboxylase, biotin carboxylase subunit: accC (L3077_00415); acetyl-CoA carboxylase carboxyl transferase subunit alpha: accA (L3077_03915); acetyl-CoA carboxylase carboxyl transferase subunit beta: accD (L3077_05530); acetyl-CoA carboxylase biotin carboxyl carrier protein: accB (L3077_00410).
2) Malonyl-CoA => Malonyl-[acyl-carrier protein]. Malonyl-CoA + Acyl-carrier protein <=> CoA + Malonyl-[acyl-carrier protein] (R01626, EC 2.3.1.39). Catalysed by [acyl-carrier-protein] S-malonyltransferase: fabD (L3077_08950).
3) From the substrate of step 1: Acetyl-CoA => Acetyl-[acyl-carrier protein]. Reaction R01624. No gene is listed for this step.
4) Acetyl-[acyl-carrier protein] + Malonyl-[acyl-carrier protein] => Acetoacetyl-[acp]. Reaction R04355 (fabB), as in step 1 of module M00083.
  Alternative to steps 3-4: Acetyl-CoA + Malonyl-[acyl-carrier protein] => Acetoacetyl-[acp]. Acetyl-CoA + Malonyl-[acyl-carrier protein] <=> Acetoacetyl-[acp] + CoA + CO2 (R10707, EC 2.3.1.180). Catalysed by 3-oxoacyl-[acyl-carrier-protein] synthase III: L3077_08955.

Further reactions
  Hexadecanoic acid => Palmitoyl-CoA. ATP + Hexadecanoic acid + CoA <=> AMP + Palmitoyl-CoA + Diphosphate (R01280, EC 6.2.1.3). Catalysed by long-chain-fatty-acid---CoA ligase: fadD (L3077_00335), L3077_05330.
  Hexadecanoyl-[acp] => 3-Oxostearoyl-[acp]. Hexadecanoyl-[acp] + Malonyl-[acyl-carrier protein] <=> 3-Oxostearoyl-[acp] + Acyl-carrier protein + CO2 (R07762, EC 2.3.1.41). Catalysed by 3-oxoacyl-[acyl-carrier-protein] synthase I: fabB.
  3-Oxostearoyl-[acp] => (3R)-3-Hydroxyoctadecanoyl-[acyl-carrier protein]. 3-Oxostearoyl-[acp] + NADPH + H+ <=> (3R)-3-Hydroxyoctadecanoyl-[acyl-carrier protein] + NADP+ (R07763, EC 1.1.1.100). Catalysed by 3-oxoacyl-[acyl-carrier protein] reductase: fabG.
  (3R)-3-Hydroxyoctadecanoyl-[acyl-carrier protein] => (2E)-Octadecenoyl-[acp]. (3R)-3-Hydroxyoctadecanoyl-[acyl-carrier protein] <=> (2E)-Octadecenoyl-[acp] + H2O (R07764, EC 2.3.1.-, 4.2.1.-). Catalysed by 3-hydroxyacyl-[acyl-carrier-protein] dehydratase: fabZ.
  (2E)-Octadecenoyl-[acp] => Octadecanoyl-[acyl-carrier protein]. (2E)-Octadecenoyl-[acp] + NADH + H+ <=> Octadecanoyl-[acyl-carrier protein] + NAD+ (R07765, EC 1.3.1.9). Catalysed by enoyl-[acyl-carrier protein] reductase I: L3077_05410.

Modules complete in this genome
  beta-Oxidation, acyl-CoA synthesis (M00086)
  Fatty acid biosynthesis, initiation (M00082)
  Fatty acid biosynthesis, elongation (M00083)
